Fructose and mannose metabolism in Limosilactobacillus vaginalis
Subsystem of Limosilactobacillus_vaginalis_MAG_01__testmultiplegenomes.RAST.fbamodel (TheMEMOLab/SalmonMicrobialGenomeAtlas_SMGA), a genome-scale metabolic model of Limosilactobacillus vaginalis. It holds 3 reactions and 4 genes.
The model file names no subsystems; reactions are grouped by the subsystem or pathway that their identifiers have in BiGG, VMH, KEGG or MetaCyc, so a group may be only a fragment of its pathway.

1. D-Fructose 1-phosphate D-glyceraldehyde-3-phosphate-lyase (rxn01870_c0), EC 4.1.2.13
   D-fructose-1-phosphate <-> Glycerone-phosphate + D-Glyceraldehyde  (cytosol_0)
   Genes: Limosilactobacillus_vaginalis_MAG_01__testmultiplegenomes.RAST.CDS.960

2. D-Glucitol:NAD+ 2-oxidoreductase (rxn00634_c0), EC 1.1.1.124, 1.1.1.138, 1.1.1.14
   NAD + Sorbitol <-> NADH + H+ + D-Fructose  (cytosol_0)
   Genes: Limosilactobacillus_vaginalis_MAG_01__testmultiplegenomes.RAST.CDS.736 or Limosilactobacillus_vaginalis_MAG_01__testmultiplegenomes.RAST.CDS.333

3. D-Mannose 6-phosphate 1,6-phosphomutase (rxn01329_c0), EC 5.4.2.8
   D-mannose-6-phosphate <-> D-Mannose1-phosphate  (cytosol_0)
   Genes: Limosilactobacillus_vaginalis_MAG_01__testmultiplegenomes.RAST.CDS.804

Genes: Limosilactobacillus_vaginalis_MAG_01__testmultiplegenomes.RAST.CDS.960, Limosilactobacillus_vaginalis_MAG_01__testmultiplegenomes.RAST.CDS.736, Limosilactobacillus_vaginalis_MAG_01__testmultiplegenomes.RAST.CDS.333, Limosilactobacillus_vaginalis_MAG_01__testmultiplegenomes.RAST.CDS.804